Primary bile acid biosynthesis in Pirellula staleyi (strain ATCC 27377 / DSM 6068 / ICPB 4128)
Subsystem of Path2Models BMID000000140413, a genome-scale metabolic model of Pirellula staleyi (strain ATCC 27377 / DSM 6068 / ICPB 4128). It holds 2 reactions and 1 gene.
The model assigns no subsystems; reactions are grouped by the KEGG pathway of their KEGG reaction, so a group may be only a fragment of its pathway. Arrows are two-way because the pipeline did not curate directions.

1. Glycocholate amidohydrolase (MNXR5927_i), EC 3.5.1.24
   glycocholate + H2O ⇌ glycine + cholate  (intracellular)
   Genes: Psta_3338
   KEGG R05835

2. Taurocholate amidohydrolase (MNXR35763_i), EC 3.5.1.24
   H2O + Taurocholate ⇌ taurine + cholate  (intracellular)
   Genes: Psta_3338
   KEGG R02797